A KEGG organism pathway
Organism: Cedecea neteri ND14a (Prokaryotes > Bacteria > Enterobacteria > Cedecea) (part 7 of 10)
Derived from the reference map by orthology, which does not show that the pathway is active here.

Further reactions:
  (S)-Methylmalonate semialdehyde <=> Propanoyl-CoA. (S)-Methylmalonate semialdehyde + CoA + NAD+ <=> Propanoyl-CoA + CO2 + NADH + H+ (R00935, EC 1.2.1.27). Catalysed by malonate-semialdehyde dehydrogenase (acetylating) / methylmalonate-semialdehyde dehydrogenase: LH86_02030.
  (S)-Methylmalonate semialdehyde <=> Methylmalonate. (S)-Methylmalonate semialdehyde + NAD+ + H2O <=> Methylmalonate + NADH + H+ (R03869, EC 1.2.1.3). Catalysed by aldehyde dehydrogenase (NAD+): LH86_15290.
  (9Z,12Z,15Z)-Octadecatrienoic acid <=> Phosphatidylcholine. Phosphatidylcholine + H2O <=> 1-Acyl-sn-glycero-3-phosphocholine + (9Z,12Z,15Z)-Octadecatrienoic acid (R07859, EC 3.1.1.4). Catalysed by phospholipase A1/A2: LH86_06095.
  (9Z,12Z,15Z)-Octadecatrienoic acid <=> Phosphatidylcholine. Phosphatidylcholine + H2O <=> 2-Acyl-sn-glycero-3-phosphocholine + (9Z,12Z,15Z)-Octadecatrienoic acid (R07860, EC 3.1.1.32). Catalysed by phospholipase A1/A2: LH86_06095.
  D-Phenylalanine <=> Phenylpyruvate. D-Phenylalanine + H2O + Quinone <=> Phenylpyruvate + Ammonia + Hydroquinone (R01374, EC 1.4.5.1). Catalysed by D-amino-acid dehydrogenase: LH86_17650.
  Phenylacetic acid <=> Phenylacetaldehyde. Phenylacetaldehyde + NAD+ + H2O <=> Phenylacetic acid + NADH + H+ (R02536, EC 1.2.1.39). Catalysed by phenylacetaldehyde dehydrogenase: LH86_15400.
  Benzene-1,2,4-triol <=> 2-Maleylacetate. Benzene-1,2,4-triol + Oxygen <=> 2-Maleylacetate (R03891, EC 1.13.11.37). Catalysed by hydroxyquinol 1,2-dioxygenase: LH86_11520.
  Benzene-1,2,4-triol <=> 3-Hydroxy-cis,cis-muconate. Benzene-1,2,4-triol + Oxygen <=> 3-Hydroxy-cis,cis-muconate (R04061, EC 1.13.11.37). Catalysed by hydroxyquinol 1,2-dioxygenase: LH86_11520.
  L-Phenylalanine <=> N-Acetyl-L-phenylalanine. Acetyl-CoA + L-Phenylalanine <=> CoA + N-Acetyl-L-phenylalanine (R00693, EC 2.3.1.53). Catalysed by L-phenylalanine/L-methionine N-acetyltransferase: LH86_03925.
  L-Phenylalanine <=> 2-Phenylacetamide. L-Phenylalanine + Oxygen <=> 2-Phenylacetamide + CO2 (R00698, EC 1.11.1.21). Catalysed by catalase-peroxidase: LH86_15210.
  4-Hydroxyphenylacetaldehyde <=> 4-Hydroxyphenylacetate. 4-Hydroxyphenylacetaldehyde + NAD+ + H2O <=> 4-Hydroxyphenylacetate + NADH + H+ (R02695, EC 1.2.1.39). Catalysed by phenylacetaldehyde dehydrogenase: LH86_15400.
  Mandelonitrile <=> Prunasin. Prunasin + H2O <=> Mandelonitrile + D-Glucose (R02558, EC 3.2.1.21). Catalysed by beta-glucosidase: LH86_11510.
  Prunasin <=> Amygdalin. Prunasin + D-Glucose <=> Amygdalin + H2O (R02985, EC 3.2.1.21). Catalysed by beta-glucosidase: LH86_11510.
  Quercetin <=> Isoquercitrin. Isoquercitrin + H2O <=> Quercetin + beta-D-Glucose (R13065, EC 3.2.1.21). Catalysed by beta-glucosidase: LH86_11510.
  4-Coumaryl alcohol <=> p-Hydroxyphenyl lignin (R04007, EC 1.11.1.21). Catalysed by catalase-peroxidase: LH86_15210.
  Coniferyl alcohol <=> Guaiacyl lignin (R02596, EC 1.11.1.21). Catalysed by catalase-peroxidase: LH86_15210.
  Sinapyl alcohol <=> Syringyl lignin (R03919, EC 1.11.1.21). Catalysed by catalase-peroxidase: LH86_15210.
  Itaconate <=> Itaconyl-CoA. ATP + Itaconate + CoA <=> ADP + Orthophosphate + Itaconyl-CoA (R02404, EC 6.2.1.5). Catalysed by succinyl-CoA synthetase alpha subunit: LH86_11135; succinyl-CoA synthetase beta subunit: sucC.
  Glycerone phosphate <=> Methylglyoxal. Glycerone phosphate <=> Methylglyoxal + Orthophosphate (R01016, EC 4.2.3.3). Catalysed by methylglyoxal synthase: LH86_12405.
  2-Deoxy-5-keto-D-gluconic acid 6-phosphate <=> 2-Deoxy-5-keto-D-gluconic acid. 2-Deoxy-5-keto-D-gluconic acid + ATP <=> 2-Deoxy-5-keto-D-gluconic acid 6-phosphate + ADP (R05661, EC 2.7.1.92). Catalysed by 5-dehydro-2-deoxygluconokinase: LH86_01995.
  D-Ribulose 5-phosphate <=> D-Ribulose. ATP + D-Ribulose <=> ADP + D-Ribulose 5-phosphate (R01526, EC 2.7.1.47). Catalysed by D-ribulokinase: LH86_21845.
  GTP <=> GMP. GTP + H2O <=> GMP + Diphosphate (R00426, EC 3.6.1.9). Catalysed by nucleoside triphosphate diphosphatase: mazG.
  GTP <=> Guanosine 3'-diphosphate 5'-triphosphate. ATP + GTP <=> AMP + Guanosine 3'-diphosphate 5'-triphosphate (R00429, EC 2.7.6.5). Catalysed by GTP pyrophosphokinase: relA (LH86_01145); GTP diphosphokinase / guanosine-3',5'-bis(diphosphate) 3'-diphosphatase: LH86_05420.
  Guanosine 3'-diphosphate 5'-triphosphate <=> Guanosine 3',5'-bis(diphosphate). Guanosine 3'-diphosphate 5'-triphosphate + H2O <=> Guanosine 3',5'-bis(diphosphate) + Orthophosphate (R03409, EC 3.6.1.11, 3.6.1.40). Catalysed by exopolyphosphatase / guanosine-5'-triphosphate,3'-diphosphate pyrophosphatase: LH86_05925, LH86_16175, LH86_21525.
  Guanosine 3',5'-bis(diphosphate) <=> GDP. Guanosine 3',5'-bis(diphosphate) + H2O <=> GDP + Diphosphate (R00336, EC 3.1.7.2). Catalysed by GTP diphosphokinase / guanosine-3',5'-bis(diphosphate) 3'-diphosphatase: LH86_05420.
  GDP <=> GTP. GTP + Pyruvate <=> GDP + Phosphoenolpyruvate (R00430, EC 2.7.1.40). Catalysed by pyruvate kinase: LH86_14005, LH86_18030.
  GTP <=> 3',5'-Cyclic GMP. GTP <=> 3',5'-Cyclic GMP + Diphosphate (R00434, EC 4.6.1.1). Catalysed by adenylate cyclase, class 1: cyaA (LH86_06045).
  GMP <=> Guanosine. ATP + Guanosine <=> ADP + GMP (R01228, EC 2.7.1.73). Catalysed by inosine kinase: LH86_21240.
  Guanine <=> GMP. GMP + Diphosphate <=> Guanine + 5-Phospho-alpha-D-ribose 1-diphosphate (R01229, EC 2.4.2.22, 2.4.2.8). Catalysed by hypoxanthine phosphoribosyltransferase: LH86_04190, LH86_09160; xanthine phosphoribosyltransferase: LH86_09665.
  Xanthine <=> Xanthosine 5'-phosphate. Xanthosine 5'-phosphate + Diphosphate <=> Xanthine + 5-Phospho-alpha-D-ribose 1-diphosphate (R02142, EC 2.4.2.22, 2.4.2.8). Catalysed by hypoxanthine phosphoribosyltransferase: LH86_04190, LH86_09160; xanthine phosphoribosyltransferase: LH86_09665.
  Xanthosine 5'-phosphate <=> Xanthosine. Xanthosine 5'-phosphate + H2O <=> Xanthosine + Orthophosphate (R02719, EC 3.1.3.5). Catalysed by 5'-nucleotidase: LH86_10960; 5'/3'-nucleotidase: surE, LH86_11435; 5'-nucleotidase / UDP-sugar diphosphatase: ushA.
  Xanthosine <=> Xanthine. Xanthosine + Orthophosphate <=> Xanthine + alpha-D-Ribose 1-phosphate (R02297, EC 2.4.2.1). Catalysed by purine-nucleoside phosphorylase: LH86_11885; purine-nucleoside phosphorylase: deoD; purine/pyrimidine-nucleoside phosphorylase: LH86_10085.
  dGTP <=> dGMP. dGTP + H2O <=> dGMP + Diphosphate (R01855, EC 3.6.1.-). Catalysed by XTP/dITP diphosphohydrolase: LH86_01930.
  dGTP <=> Deoxyguanosine. dGTP + H2O <=> Deoxyguanosine + Triphosphate (R01856, EC 3.1.5.1). Catalysed by dGTPase: dgt (LH86_09295).
  Deoxyguanosine <=> dGMP. dGMP + H2O <=> Deoxyguanosine + Orthophosphate (R01968, EC 3.1.3.5, 3.1.3.89). Catalysed by 5'-nucleotidase: LH86_10960; 5'/3'-nucleotidase: surE, LH86_11435; 5'-deoxynucleotidase: LH86_20215; 5'-nucleotidase / UDP-sugar diphosphatase: ushA.
  Deoxyguanosine <=> Guanine. Deoxyguanosine + Orthophosphate <=> Guanine + 2-Deoxy-D-ribose 1-phosphate (R01969, EC 2.4.2.1). Catalysed by purine-nucleoside phosphorylase: LH86_11885; purine-nucleoside phosphorylase: deoD.
  GTP <=> dGTP. GTP + Formate <=> dGTP + CO2 + H2O (R11633, EC 1.1.98.6). Catalysed by ribonucleoside-triphosphate reductase (formate): LH86_02645.
  Dihydrofolate <=> Folate. Dihydrofolate + NAD+ <=> Folate + NADH + H+ (R02235, EC 1.5.1.3). Catalysed by dihydrofolate reductase: folA.
  Folate <=> Tetrahydrofolate. Tetrahydrofolate + 2 NAD+ <=> Folate + 2 NADH + 2 H+ (R00937, EC 1.5.1.3). Catalysed by dihydrofolate reductase: folA.
  Tetrahydrofolate <=> 10-Formyltetrahydrofolate. 10-Formyltetrahydrofolate + H2O <=> Formate + Tetrahydrofolate (R00944, EC 3.5.1.10). Catalysed by formyltetrahydrofolate deformylase: LH86_17250.
  Folinic acid <=> 5,10-Methenyltetrahydrofolate. ATP + Folinic acid + H+ <=> ADP + Orthophosphate + 5,10-Methenyltetrahydrofolate (R02301, EC 6.3.3.2). Catalysed by 5-formyltetrahydrofolate cyclo-ligase: LH86_01730.
  Tetrahydrofolate <=> 10-Formyltetrahydrofolate. L-Methionyl-tRNA + 10-Formyltetrahydrofolate <=> Tetrahydrofolate + N-Formylmethionyl-tRNA (R03940, EC 2.1.2.9). Catalysed by methionyl-tRNA formyltransferase: fmt (LH86_03275).
  Tetrahydrofolate <=> 5,10-Methenyltetrahydrofolate. 5'-Phosphoribosylglycinamide + 5,10-Methenyltetrahydrofolate + H2O <=> 5'-Phosphoribosyl-N-formylglycinamide + Tetrahydrofolate (R04326, EC 2.1.2.2). Catalysed by phosphoribosylglycinamide formyltransferase 1: purN.
  Folate <=> Tetrahydrofolate. Tetrahydrofolate + 2 NADP+ <=> Folate + 2 NADPH + 2 H+ (R00940, EC 1.5.1.3). Catalysed by dihydrofolate reductase: folA.
  Dihydrofolate <=> Folate. Dihydrofolate + NADP+ <=> Folate + NADPH + H+ (R02236, EC 1.5.1.3). Catalysed by dihydrofolate reductase: folA.
  Thiosulfate <=> Sulfite. Thiosulfate + Cyanide ion <=> Sulfite + Thiocyanate (R01931, EC 2.8.1.1). Catalysed by thiosulfate/3-mercaptopyruvate sulfurtransferase: LH86_15730, sseA; thiosulfate sulfurtransferase: glpE (LH86_03845).
  P1,P4-Bis(5'-adenosyl)tetraphosphate <=> ADP. P1,P4-Bis(5'-adenosyl)tetraphosphate + H2O <=> 2 ADP (R00125, EC 3.6.1.41). Catalysed by bis(5'-nucleosyl)-tetraphosphatase (symmetrical): apaH (LH86_08830).
  AMP <=> Adenine. AMP + H2O <=> Adenine + D-Ribose 5-phosphate (R00182, EC 3.2.2.4). Catalysed by AMP nucleosidase: LH86_18925; pyrimidine/purine-5'-nucleotide nucleosidase: LH86_01205.
  Adenosine <=> Adenine. Adenosine + Orthophosphate <=> Adenine + alpha-D-Ribose 1-phosphate (R01561, EC 2.4.2.1). Catalysed by purine-nucleoside phosphorylase: LH86_11885; purine-nucleoside phosphorylase: deoD; purine-nucleoside/S-methyl-5'-thioadenosine phosphorylase / adenosine deaminase: LH86_00330; purine/pyrimidine-nucleoside phosphorylase: LH86_10085.
  AMP <=> Adenine. AMP + Diphosphate <=> Adenine + 5-Phospho-alpha-D-ribose 1-diphosphate (R00190, EC 2.4.2.7). Catalysed by adenine phosphoribosyltransferase: LH86_21290.
  ATP <=> AMP. ATP + H2O <=> AMP + Diphosphate (R00087, EC 3.6.1.9). Catalysed by nucleoside triphosphate diphosphatase: mazG.
  ATP <=> 3',5'-Cyclic AMP. ATP <=> 3',5'-Cyclic AMP + Diphosphate (R00089, EC 4.6.1.1). Catalysed by adenylate cyclase, class 1: cyaA.
  3',5'-Cyclic AMP <=> AMP. 3',5'-Cyclic AMP + H2O <=> AMP (R00191, EC 3.1.4.53). Catalysed by 3',5'-cyclic-AMP phosphodiesterase: LH86_02180, LH86_15645.
  dATP <=> dADP. dATP + Pyruvate <=> dADP + Phosphoenolpyruvate (R01138, EC 2.7.1.40). Catalysed by pyruvate kinase: LH86_14005, LH86_18030.
  dADP <=> dAMP. ATP + dAMP <=> ADP + dADP (R01547, EC 2.7.4.3). Catalysed by adenylate kinase: adk.
  dAMP <=> Deoxyadenosine. dAMP + H2O <=> Deoxyadenosine + Orthophosphate (R02088, EC 3.1.3.5, 3.1.3.89). Catalysed by 5'-nucleotidase: LH86_10960; 5'/3'-nucleotidase: surE, LH86_11435; 5'-deoxynucleotidase: LH86_20215; 5'-nucleotidase / UDP-sugar diphosphatase: ushA.
  Deoxyadenosine <=> Deoxyinosine. Deoxyadenosine + H2O <=> Deoxyinosine + Ammonia (R02556, EC 3.5.4.4). Catalysed by adenosine deaminase: LH86_14300.
  Deoxyadenosine <=> Adenine. Deoxyadenosine + Orthophosphate <=> Adenine + 2-Deoxy-D-ribose 1-phosphate (R02557, EC 2.4.2.1). Catalysed by purine-nucleoside phosphorylase: LH86_11885; purine-nucleoside phosphorylase: deoD.
  ATP <=> dATP. ATP + Formate <=> dATP + CO2 + H2O (R11634, EC 1.1.98.6). Catalysed by ribonucleoside-triphosphate reductase (formate): LH86_02645.
  Methanesulfonic acid <=> Sulfite. Methanesulfonic acid + Reduced FMN + Oxygen <=> FMN + Sulfite + H2O + Formaldehyde (R10206, EC 1.14.14.34, 1.14.14.5). Catalysed by FMN reductase: LH86_12300; alkanesulfonate monooxygenase: LH86_12290.
  Dimethyl sulfide <=> Dimethyl sulfoxide. Dimethyl sulfide + Menaquinone + H2O <=> Dimethyl sulfoxide + Menaquinol (R09501, EC 1.8.5.3). Catalysed by anaerobic dimethyl sulfoxide reductase subunit A: LH86_12110; anaerobic dimethyl sulfoxide reductase subunit B: LH86_12115; anaerobic dimethyl sulfoxide reductase subunit C: LH86_12120.
  L-Methionine <=> L-Methionine S-oxide. L-Methionine + Thioredoxin disulfide + H2O <=> L-Methionine S-oxide + Thioredoxin (R02025, EC 1.8.4.14). Catalysed by L-methionine (R)-S-oxide reductase: LH86_17870.
  Cob(I)yrinate a,c diamide <=> Adenosyl cobyrinate a,c diamide. Cob(I)yrinate a,c diamide + ATP <=> Adenosyl cobyrinate a,c diamide + Triphosphate (R05220, EC 2.5.1.17). Catalysed by cob(I)alamin adenosyltransferase: LH86_16980.
  1-(5'-Phosphoribosyl)-5-amino-4-imidazolecarboxamide <=> 5-Amino-4-imidazolecarboxyamide. 1-(5'-Phosphoribosyl)-5-amino-4-imidazolecarboxamide + Diphosphate <=> 5-Amino-4-imidazolecarboxyamide + 5-Phospho-alpha-D-ribose 1-diphosphate (R04378, EC 2.4.2.7). Catalysed by adenine phosphoribosyltransferase: LH86_21290.
  IMP <=> Inosine. ATP + Inosine <=> ADP + IMP (R01131, EC 2.7.1.73). Catalysed by inosine kinase: LH86_21240.
  Hypoxanthine <=> Adenine. Adenine + H2O <=> Hypoxanthine + Ammonia (R01244, EC 3.5.4.2). Catalysed by adenine deaminase: LH86_08415.
  Hypoxanthine <=> Deoxyinosine. Deoxyinosine + Orthophosphate <=> Hypoxanthine + 2-Deoxy-D-ribose 1-phosphate (R02748, EC 2.4.2.1). Catalysed by purine-nucleoside phosphorylase: LH86_11885; purine-nucleoside phosphorylase: deoD.
  IMP <=> Hypoxanthine. IMP + Diphosphate <=> Hypoxanthine + 5-Phospho-alpha-D-ribose 1-diphosphate (R01132, EC 2.4.2.8). Catalysed by hypoxanthine phosphoribosyltransferase: LH86_04190, LH86_09160.
  IMP <=> GMP. IMP + Ammonia + NADP+ <=> GMP + NADPH + H+ (R01134, EC 1.7.1.7). Catalysed by GMP reductase: LH86_09070.
  Dimethylallyl diphosphate <=> tRNA containing 6-isopentenyladenosine. Dimethylallyl diphosphate + tRNA adenine <=> Diphosphate + tRNA containing 6-isopentenyladenosine (R01122, EC 2.5.1.75). Catalysed by tRNA dimethylallyltransferase: miaA (LH86_07540).
  3-Methyl-2-oxobutanoic acid <=> L-Valine. L-Valine + Pyruvate <=> 3-Methyl-2-oxobutanoic acid + L-Alanine (R01215, EC 2.6.1.66). Catalysed by valine--pyruvate aminotransferase: avtA (LH86_04990); alanine-synthesizing transaminase: LH86_20210.
  2-Oxobutanoate <=> Propanoyl-CoA. 2-Oxobutanoate + CoA <=> Propanoyl-CoA + Formate (R06987, EC 2.3.1.54). Catalysed by formate C-acetyltransferase: LH86_01765, LH86_12135.
  alpha-D-Glucose <=> D-Fructose (R00878, EC 5.3.1.5). Catalysed by xylose isomerase: LH86_04950.
  D-Fructose <=> D-Fructose 6-phosphate. ATP + D-Fructose <=> ADP + D-Fructose 6-phosphate (R00760, EC 2.7.1.4). Catalysed by fructokinase: LH86_10095, LH86_16030.
  D-Fructose 1-phosphate <=> Glycerone phosphate. D-Fructose 1-phosphate <=> Glycerone phosphate + D-Glyceraldehyde (R02568, EC 4.1.2.13). Catalysed by fructose-bisphosphate aldolase, class II: LH86_01790; fructose-bisphosphate aldolase, class I: LH86_19450.
  D-Fructose 1-phosphate <=> D-Fructose 1,6-bisphosphate. ATP + D-Fructose 1-phosphate <=> ADP + D-Fructose 1,6-bisphosphate (R13203, EC 2.7.1.56). Catalysed by 1-phosphofructokinase: fruK (LH86_19850).
  D-Mannose <=> D-Mannose 6-phosphate. Protein N(pi)-phospho-L-histidine + D-Mannose <=> Protein histidine + D-Mannose 6-phosphate (R02630, EC 2.7.1.191). Catalysed by mannose PTS system EIIAB component: LH86_17790; mannose PTS system EIIC component: LH86_17795; mannose PTS system EIID component: LH86_17800.
  D-Fructose <=> D-Fructose 1-phosphate. Protein N(pi)-phospho-L-histidine + D-Fructose <=> Protein histidine + D-Fructose 1-phosphate (R03232, EC 2.7.1.202). Catalysed by fructose PTS system EIIBC or EIIC component: LH86_14935, LH86_18650, LH86_19845.
  alpha-D-Glucose <=> beta-D-Glucose (R01602, EC 5.1.3.3). Catalysed by aldose 1-epimerase: galM, LH86_21800.
  beta-D-Glucose <=> beta-D-Glucose 6-phosphate. ATP + beta-D-Glucose <=> ADP + beta-D-Glucose 6-phosphate (R01600, EC 2.7.1.2). Catalysed by glucokinase: glk.
  alpha-D-Glucose 6-phosphate <=> alpha-D-Glucose. Protein N(pi)-phospho-L-histidine + D-Glucose <=> Protein histidine + alpha-D-Glucose 6-phosphate (R02738, EC 2.7.1.199). Catalysed by sugar PTS system EIIA component: LH86_20840; glucose PTS system EIICB or EIICBA component: LH86_13060; maltose/glucose PTS system EIICB component: LH86_14335; glucose PTS system EIICBA or EIICB component: LH86_10685.
  CTP <=> CMP. CTP + H2O <=> CMP + Diphosphate (R00515, EC 3.6.1.65, 3.6.1.9, 3.6.1.-). Catalysed by nucleoside triphosphate diphosphatase: mazG; nucleoside triphosphate pyrophosphatase: LH86_03095; (d)CTP diphosphatase: LH86_13640.
  CMP <=> Cytosine. CMP + H2O <=> Cytosine + D-Ribose 5-phosphate (R00510, EC 3.2.2.10). Catalysed by pyrimidine/purine-5'-nucleotide nucleosidase: LH86_01205.
  CMP <=> Cytidine. CMP + H2O <=> Cytidine + Orthophosphate (R00511, EC 3.1.3.5, 3.1.3.-). Catalysed by 5'-nucleotidase: LH86_10960; 5'/3'-nucleotidase: surE, LH86_11435; pyrimidine 5'-nucleotidase: LH86_08525; 5'-nucleotidase / UDP-sugar diphosphatase: ushA.
  Cytidine <=> Uridine. Cytidine + H2O <=> Uridine + Ammonia (R01878, EC 3.5.4.5). Catalysed by cytidine deaminase: LH86_19730.
  Uridine <=> Uracil. Uridine + H2O <=> Uracil + D-Ribose (R01080, EC 3.2.2.3, 3.2.2.8). Catalysed by non-specific riboncleoside hydrolase: LH86_08785.
  Cytidine <=> Cytosine. Cytidine + H2O <=> Cytosine + D-Ribose (R02137, EC 3.2.2.8). Catalysed by non-specific riboncleoside hydrolase: LH86_08785.
  Cytidine <=> Cytosine. Cytidine + Orthophosphate <=> Cytosine + alpha-D-Ribose 1-phosphate (R02296, EC 2.4.2.2). Catalysed by purine/pyrimidine-nucleoside phosphorylase: LH86_10085.
  CMP <=> Cytidine. ATP + Cytidine <=> ADP + CMP (R00513, EC 2.7.1.48). Catalysed by uridine kinase: LH86_19375.
  CMP <=> Cytidine. UTP + Cytidine <=> UDP + CMP (R00516). Catalysed by uridine kinase: LH86_19375.
  CMP <=> Cytidine. GTP + Cytidine <=> GDP + CMP (R00517, EC 2.7.1.48). Catalysed by uridine kinase: LH86_19375.
  CMP <=> Cytidine. dATP + Cytidine <=> dADP + CMP (R01548). Catalysed by uridine kinase: LH86_19375.
  CMP <=> Cytidine. dGTP + Cytidine <=> dGDP + CMP (R02091). Catalysed by uridine kinase: LH86_19375.
  CMP <=> Cytidine. dCTP + Cytidine <=> dCDP + CMP (R02371). Catalysed by uridine kinase: LH86_19375.
  CMP <=> Cytidine. dUTP + Cytidine <=> dUDP + CMP (R02372). Catalysed by uridine kinase: LH86_19375.
  CDP <=> CMP. ATP + CMP <=> ADP + CDP (R00512, EC 2.7.4.25). Catalysed by CMP/dCMP kinase: cmk (LH86_12160).
  dCTP <=> dCMP. dCTP + H2O <=> dCMP + Diphosphate (R01668, EC 3.6.1.65). Catalysed by (d)CTP diphosphatase: LH86_13640.
  dCTP <=> dUTP. dCTP + H2O <=> dUTP + Ammonia (R02325, EC 3.5.4.13). Catalysed by dCTP deaminase: LH86_19370.
  dUDP <=> dUMP. ATP + dUMP <=> ADP + dUDP (R02098, EC 2.7.4.9). Catalysed by dTMP kinase: LH86_13045.
  dUTP <=> UTP. UTP + Formate <=> dUTP + CO2 + H2O (R11635, EC 1.1.98.6). Catalysed by ribonucleoside-triphosphate reductase (formate): LH86_02645.
  CTP <=> dCTP. CTP + Formate <=> dCTP + CO2 + H2O (R11636, EC 1.1.98.6). Catalysed by ribonucleoside-triphosphate reductase (formate): LH86_02645.
  Cadaverine <=> 5-Aminopentanal. Cadaverine + H2O + Oxygen <=> 5-Aminopentanal + Ammonia + Hydrogen peroxide (R06740, EC 1.4.3.21). Catalysed by primary-amine oxidase: tynA (LH86_15435).
  L-Serine <=> D-Serine (R00589, EC 5.1.1.10). Catalysed by amino-acid racemase: LH86_01415.
  D-Serine <=> Pyruvate. D-Serine <=> Pyruvate + Ammonia (R00221, EC 4.3.1.18). Catalysed by D-serine dehydratase: LH86_04490, LH86_07035.
  L-Serine <=> Dehydroalanine. L-Serine <=> Dehydroalanine + H2O (R00590, EC 4.3.1.17). Catalysed by L-serine dehydratase: LH86_01215, LH86_17765.
  L-Serine <=> L-Cysteine. L-Serine + Hydrogen sulfide <=> L-Cysteine + H2O (R00891, EC 4.2.1.22). Catalysed by cystathionine beta-synthase: LH86_15775.
  L-Serine <=> 5,10-Methylenetetrahydromethanopterin. L-Serine + 5,6,7,8-Tetrahydromethanopterin <=> 5,10-Methylenetetrahydromethanopterin + Glycine + H2O (R09099, EC 2.1.2.1). Catalysed by glycine hydroxymethyltransferase: LH86_21855.
  Chitin <=> N-Acetyl-D-glucosamine. Chitin + H2O <=> N-Acetyl-D-glucosamine + Chitin (R01206, EC 3.2.1.14). Catalysed by chitinase: LH86_13595.
  Chitosan <=> D-Glucosaminide. Chitosan + H2O <=> D-Glucosaminide + Chitosan (R02833, EC 3.2.1.132). Catalysed by chitosanase: LH86_15590.
  Chitin <=> Chitobiose. Chitin + H2O <=> Chitobiose + Chitin (R02334, EC 3.2.1.14). Catalysed by chitinase: LH86_13595.
  Chitobiose <=> N-Acetyl-D-glucosamine. Chitobiose + H2O <=> 2 N-Acetyl-D-glucosamine (R00022, EC 3.2.1.52). Catalysed by beta-N-acetylhexosaminidase: LH86_13085; hexosaminidase: LH86_02610.
  Uroporphyrinogen I <=> Coproporphyrinogen I. Uroporphyrinogen I <=> Coproporphyrinogen I + 4 CO2 (R04972, EC 4.1.1.37). Catalysed by uroporphyrinogen decarboxylase: hemE.
  Heme <=> Heme O. Heme + H2O + trans,trans-Farnesyl diphosphate <=> Heme O + Diphosphate (R07411, EC 2.5.1.141). Catalysed by heme o synthase: LH86_10280.
  Hydroxyproline <=> L-1-Pyrroline-3-hydroxy-5-carboxylate. Hydroxyproline + NAD+ <=> L-1-Pyrroline-3-hydroxy-5-carboxylate + NADH + H+ (R03291, EC 1.5.1.2). Catalysed by pyrroline-5-carboxylate reductase: LH86_10060.
  Hydroxyproline <=> L-1-Pyrroline-3-hydroxy-5-carboxylate. Hydroxyproline + NADP+ <=> L-1-Pyrroline-3-hydroxy-5-carboxylate + NADPH + H+ (R03293, EC 1.5.1.2). Catalysed by pyrroline-5-carboxylate reductase: LH86_10060.
  alpha-D-Ribose 1-phosphate <=> D-Ribose 5-phosphate (R01057, EC 5.4.2.2, 5.4.2.7). Catalysed by phosphoglucomutase: LH86_11025; phosphopentomutase: LH86_03650, LH86_08570.
  UMP <=> UTP. UTP + H2O <=> UMP + Diphosphate (R00662, EC 3.6.1.9, 3.6.1.-). Catalysed by nucleoside triphosphate diphosphatase: mazG; nucleoside triphosphate pyrophosphatase: LH86_03095; UTP pyrophosphatase: LH86_07850.
  UMP <=> Uridine. UMP + H2O <=> Uridine + Orthophosphate (R00963, EC 3.1.3.5, 3.1.3.-). Catalysed by 5'-nucleotidase: LH86_10960; 5'/3'-nucleotidase: surE, LH86_11435; pyrimidine 5'-nucleotidase: LH86_08525; 5'-nucleotidase / UDP-sugar diphosphatase: ushA.
  UMP <=> Uracil. UMP + Diphosphate <=> Uracil + 5-Phospho-alpha-D-ribose 1-diphosphate (R00966, EC 2.4.2.9). Catalysed by uracil phosphoribosyltransferase: upp (LH86_21505).
  UMP <=> Uridine. UTP + Uridine <=> UDP + UMP (R00967). Catalysed by uridine kinase: LH86_19375.
  UMP <=> Uridine. GTP + Uridine <=> GDP + UMP (R00968, EC 2.7.1.48). Catalysed by uridine kinase: LH86_19375.
  UMP <=> Uridine. ITP + Uridine <=> IDP + UMP (R00970). Catalysed by uridine kinase: LH86_19375.
  UMP <=> Uridine. dGTP + Uridine <=> dGDP + UMP (R01880). Catalysed by uridine kinase: LH86_19375.
  UMP <=> Uridine. dTTP + Uridine <=> dTDP + UMP (R02097). Catalysed by uridine kinase: LH86_19375.
  UMP <=> Uridine. dCTP + Uridine <=> dCDP + UMP (R02327). Catalysed by uridine kinase: LH86_19375.
  UMP <=> Uridine. dUTP + Uridine <=> dUDP + UMP (R02332). Catalysed by uridine kinase: LH86_19375.
  UMP <=> Uracil. UMP + H2O <=> Uracil + D-Ribose 5-phosphate (R12955, EC 3.2.2.10). Catalysed by pyrimidine/purine-5'-nucleotide nucleosidase: LH86_01205.
  Riboflavin <=> FMN. FMN + H2O <=> Riboflavin + Orthophosphate (R00548, EC 3.1.3.102, 3.1.3.2). Catalysed by acid phosphatase (class B): aphA (LH86_06685); acid phosphatase (class A): LH86_13620; FMN hydrolase / 5-amino-6-(5-phospho-D-ribitylamino)uracil phosphatase: LH86_11845; FMN hydrolase / 5-amino-6-(5-phospho-D-ribitylamino)uracil phosphatase: LH86_06070.
  Thiamin diphosphate <=> Thiamin monophosphate. Thiamin diphosphate + H2O <=> Thiamin monophosphate + Orthophosphate (R00615, EC 3.6.1.-). Catalysed by ribosome biogenesis GTPase / thiamine phosphate phosphatase: LH86_07490.
  Thiamin diphosphate <=> Thiamin triphosphate. Thiamin diphosphate + ADP <=> Thiamin triphosphate + AMP (R11319, EC 2.7.4.3). Catalysed by adenylate kinase: adk.
  Inositol 1-phosphate <=> myo-Inositol. Inositol 1-phosphate + H2O <=> myo-Inositol + Orthophosphate (R01185, EC 3.1.3.25). Catalysed by myo-inositol-1(or 4)-monophosphatase: LH86_15595, LH86_21775.
  myo-Inositol <=> 2,4,6/3,5-Pentahydroxycyclohexanone. myo-Inositol + NAD+ <=> 2,4,6/3,5-Pentahydroxycyclohexanone + NADH + H+ (R01183, EC 1.1.1.18). Catalysed by myo-inositol 2-dehydrogenase / D-chiro-inositol 1-dehydrogenase: LH86_02020.
  2,4,6/3,5-Pentahydroxycyclohexanone <=> 3D-3,5/4-Trihydroxycyclohexane-1,2-dione. 2,4,6/3,5-Pentahydroxycyclohexanone <=> 3D-3,5/4-Trihydroxycyclohexane-1,2-dione + H2O (R02782, EC 4.2.1.44). Catalysed by inosose dehydratase: LH86_01990.
  3D-3,5/4-Trihydroxycyclohexane-1,2-dione <=> 5-Deoxy-D-glucuronate. 3D-3,5/4-Trihydroxycyclohexane-1,2-dione + H2O <=> 5-Deoxy-D-glucuronate (R08603, EC 3.7.1.22). Catalysed by 3D-(3,5/4)-trihydroxycyclohexane-1,2-dione acylhydrolase (decyclizing): LH86_02025.
  5-Deoxy-D-glucuronate <=> 2-Deoxy-5-keto-D-gluconic acid (R08503, EC 5.3.1.30). Catalysed by 5-deoxy-glucuronate isomerase: LH86_01985.
  Menaquinone <=> Menaquinol. Menaquinone + H+ + NADH <=> Menaquinol + NAD+ (R02964, EC 1.6.5.2). Catalysed by NAD(P)H dehydrogenase (quinone): LH86_12565, LH86_16630; NAD(P)H dehydrogenase (quinone): LH86_07670, LH86_20130.
  2-Polyprenyl-6-methoxyphenol <=> 2-Polyprenyl-6-methoxy-1,4-benzoquinone. 2-Polyprenyl-6-methoxyphenol + Oxygen <=> 2-Polyprenyl-6-methoxy-1,4-benzoquinone + H2O (R08773, EC 1.14.13.-). Catalysed by 2-octaprenyl-6-methoxyphenol hydroxylase: LH86_01710.
  2-Polyprenyl-6-methoxy-1,4-benzoquinone <=> 2-Polyprenyl-3-methyl-6-methoxy-1,4-benzoquinone. 2-Polyprenyl-6-methoxy-1,4-benzoquinone + S-Adenosyl-L-methionine <=> 2-Polyprenyl-3-methyl-6-methoxy-1,4-benzoquinone + S-Adenosyl-L-homocysteine (R08774). Catalysed by demethylmenaquinone methyltransferase / 2-methoxy-6-polyprenyl-1,4-benzoquinol methylase: ubiE.
  2-Polyprenyl-3-methyl-6-methoxy-1,4-benzoquinone <=> 2-Polyprenyl-3-methyl-5-hydroxy-6-methoxy-1,4-benzoquinone. 2-Polyprenyl-3-methyl-6-methoxy-1,4-benzoquinone + Reduced acceptor + Oxygen <=> 2-Polyprenyl-3-methyl-5-hydroxy-6-methoxy-1,4-benzoquinone + Acceptor + H2O (R08775, EC 1.14.13.-). Catalysed by 3-demethoxyubiquinol 3-hydroxylase: ubiF.
  Links Ubiquinol and Ubiquinone. 2 Ubiquinol + Oxygen + 4 H+ <=> 2 Ubiquinone + 2 H2O + 4 H+ (R11325, EC 7.1.1.7). Catalysed by cytochrome bd ubiquinol oxidase subunit I: LH86_11140, LH86_15585; cytochrome bd ubiquinol oxidase subunit II: LH86_11145, LH86_15580.
  Links Ubiquinol and Ubiquinone. 2 Ubiquinol + Oxygen + 8 H+ <=> 2 Ubiquinone + 2 H2O + 8 H+ (R11335, EC 7.1.1.3). Catalysed by cytochrome o ubiquinol oxidase subunit II: LH86_10300; cytochrome o ubiquinol oxidase subunit I: LH86_10295.
  meso-2,6-Diaminoheptanedioate <=> UDP-N-acetylmuramoyl-L-alanyl-gamma-D-glutamyl-meso-2,6-diaminopimelate. ATP + UDP-N-acetylmuramoyl-L-alanyl-D-glutamate + meso-2,6-Diaminoheptanedioate <=> ADP + Orthophosphate + UDP-N-acetylmuramoyl-L-alanyl-gamma-D-glutamyl-meso-2,6-diaminopimelate (R02788, EC 6.3.2.13). Catalysed by UDP-N-acetylmuramoyl-L-alanyl-D-glutamate--2,6-diaminopimelate ligase: murE (LH86_08975).
  UDP-N-acetylmuramoyl-L-alanyl-gamma-D-glutamyl-meso-2,6-diaminopimelate <=> UDP-N-acetylmuramoyl-L-alanyl-D-glutamyl-6-carboxy-L-lysyl-D-alanyl-D-alanine. ATP + UDP-N-acetylmuramoyl-L-alanyl-gamma-D-glutamyl-meso-2,6-diaminopimelate + D-Alanyl-D-alanine <=> ADP + Orthophosphate + UDP-N-acetylmuramoyl-L-alanyl-D-glutamyl-6-carboxy-L-lysyl-D-alanyl-D-alanine (R04617, EC 6.3.2.10). Catalysed by UDP-N-acetylmuramoyl-tripeptide--D-alanyl-D-alanine ligase: murF (LH86_08980).
  UDP-N-acetylmuramoyl-L-alanyl-D-glutamyl-6-carboxy-L-lysyl-D-alanyl-D-alanine <=> Undecaprenyl-diphospho-N-acetylmuramoyl-L-alanyl-D-glutamyl-meso-2,6-diaminopimeloyl-D-alanyl-D-alanine. UDP-N-acetylmuramoyl-L-alanyl-D-glutamyl-6-carboxy-L-lysyl-D-alanyl-D-alanine + di-trans,poly-cis-Undecaprenyl phosphate <=> UMP + Undecaprenyl-diphospho-N-acetylmuramoyl-L-alanyl-D-glutamyl-meso-2,6-diaminopimeloyl-D-alanyl-D-alanine (R05630, EC 2.7.8.13). Catalysed by phospho-N-acetylmuramoyl-pentapeptide-transferase: mraY (LH86_08985).
  Undecaprenyl-diphospho-N-acetylmuramoyl-L-alanyl-D-glutamyl-meso-2,6-diaminopimeloyl-D-alanyl-D-alanine <=> Undecaprenyl-diphospho-N-acetylmuramoyl-(N-acetylglucosamine)-L-alanyl-D-glutamyl-meso-2,6-diaminopimeloyl-D-alanyl-D-alanine. Undecaprenyl-diphospho-N-acetylmuramoyl-L-alanyl-D-glutamyl-meso-2,6-diaminopimeloyl-D-alanyl-D-alanine + UDP-N-acetyl-alpha-D-glucosamine <=> Undecaprenyl-diphospho-N-acetylmuramoyl-(N-acetylglucosamine)-L-alanyl-D-glutamyl-meso-2,6-diaminopimeloyl-D-alanyl-D-alanine + UDP (R05032, EC 2.4.1.227). Catalysed by UDP-N-acetylglucosamine--N-acetylmuramyl-(pentapeptide) pyrophosphoryl-undecaprenol N-acetylglucosamine transferase: murG (LH86_09000).
  UDP-glucose <=> D-Glucose 1-phosphate. UDP-glucose + H2O <=> UMP + D-Glucose 1-phosphate (R00287, EC 3.6.1.9). Catalysed by nucleoside triphosphate diphosphatase: mazG.
  Sucrose <=> D-Glucose + D-Fructose. Sucrose + H2O <=> D-Fructose + D-Glucose (R00801, EC 3.2.1.20, 3.2.1.26). Catalysed by alpha-glucosidase: LH86_10130, LH86_19705; beta-fructofuranosidase: LH86_16045, LH86_21385.
  alpha,alpha-Trehalose <=> D-Glucose. alpha,alpha-Trehalose + H2O <=> 2 D-Glucose (R00010, EC 3.2.1.28). Catalysed by alpha,alpha-trehalase: treA (LH86_17610).

This pathway is Metabolic pathways - Cedecea neteri ND14a.
KEGG pathway cen01100
